Nitrobacter winogradskyi Nb-255 SEED model (ModelSEED/ProjectNotebooks): Glycerol and Glycerol-3-phosphate Uptake and Utilization
Organism: Nitrobacter winogradskyi
6 reactions and 4 genes.

1. ATP:glycerol 3-phosphotransferase, EC 2.7.1.30
   ATP + Glycerol <=> ADP + Glycerol-3-phosphate  (cytosol)
   Genes: peg.750

2. sn-Glycerol-3-phosphate:(acceptor) 2-oxidoreductase, EC 1.1.99.5
   FAD + Glycerol-3-phosphate <=> Glycerone-phosphate + FADH2  (cytosol)
   Genes: peg.3000

3. sn-Glycerol-3-phosphate:NADP+ 2-oxidoreductase, EC 1.1.1.94
   NADP + Glycerol-3-phosphate <=> NADPH + H+ + Glycerone-phosphate  (cytosol)
   Genes: peg.160

4. sn-Glycerol-3-phosphate:NAD+ 2-oxidoreductase, EC 1.1.1.8
   NAD + Glycerol-3-phosphate <=> NADH + H+ + Glycerone-phosphate  (cytosol)
   Genes: peg.160

5. sn-Glycero-3-phosphoethanolamine glycerophosphohydrolase, EC 3.1.4.2
   H2O + Glycerophosphoethanolamine <=> Glycerol-3-phosphate + Aminoethanol  (cytosol)
   Genes: peg.1467

6. sn-Glycero-3-phosphocholine glycerophosphohydrolase, EC 3.1.4.2
   H2O + Glycerophosphocholine <=> Glycerol-3-phosphate + Choline  (cytosol)
   Genes: peg.1467

Genes: peg.3000, peg.750, peg.1467, peg.160